One subsystem of Phenylobacterium-zucineum (paromita98/RECONSTRUCTION-OF-GENOME-SCALE-METABOLIC-MODEL), a genome-scale metabolic model of Phenylobacterium zucineum: 12 reactions and 11 genes.

reaction | equation | compartment | EC | gene rule | PMID
(S)-malate:NAD+ oxidoreductase | NAD + L-Malate <=> H+ + NADH + Oxaloacetate | cytosol | 1.1.1.37 | NC_011144_1_141459_142436 | -
(S)-2-Methyl-3-oxopropanoyl-CoA:pyruvate carboxyltransferase | Pyruvate + D-methylmalonyl-CoA <=> Oxaloacetate + Propionyl-CoA | cytosol | 2.1.3.1 | NC_011144_1_1450201_1451730 or NC_011144_1_2931111_2927824 or NC_011144_1_2940683_2942158 or NC_011144_1_3446773_3448362 or NC_011144_1_3477244_3473972 | -
Propanoyl-CoA: succinate CoA-transferase | Succinate + Propionyl-CoA <=> Succinyl-CoA + Propionate | cytosol | 2.8.3.27 | - | -
(R)-Methylmalonyl-CoA CoA-carbonylmutase | L-methylmalonyl-CoA <=> Succinyl-CoA | cytosol | 5.4.99.2 | NC_011144_1_1244945_1242816 | -
(S)-malate hydro-lyase (fumarate-forming) | L-Malate <=> H2O + Fumarate | cytosol | 4.2.1.2 | NC_011143_1_83157_81904 or NC_011144_1_864980_863595 | -
fumarate reductase | Fumarate + Menaquinol 8 => Succinate + Menaquinone 8 | cytosol | 1.3.5.1 | NC_011144_1_209080_210864 or NC_011144_1_210980_211666 | -
fumarate reductase complex (i.e. FRD, involved in anaerobic respiration, repressed in aerobic respiration) | Succinate + Ubiquinone-8 => Fumarate + Ubiquinol-8 | cytosol | 1.3.5.1 | NC_011144_1_209080_210864 or NC_011144_1_210980_211666 | -
fumarate reductase | Fumarate + 2-Demethylmenaquinol 8 => Succinate + 2-Demethylmenaquinone 8 | cytosol | 1.3.5.1 | NC_011144_1_209080_210864 or NC_011144_1_210980_211666 | -
Succinic dehydrogenase | Succinate + Ubiquinone-6 => Fumarate + Ubiquinol-6 | cytosol | 1.3.5.1 | NC_011144_1_209080_210864 or NC_011144_1_210980_211666 | -
succinate dehydrogenase (menaquinol 7:0 proton) | Fumarate [cytosol] + mql7 [extracellular space] <=> Succinate [cytosol] + Menaquinone 7 [extracellular space] | several | 1.3.5.1 | NC_011144_1_209080_210864 or NC_011144_1_210980_211666 | -
succinate dehydrogenase (methylmenaquinol 7: 0proton) | Fumarate [cytosol] + methymenaquinol 7 [extracellular space] => Succinate [cytosol] + methylmenaquinone 7 [extracellular space] | several | 1.3.5.1 | NC_011144_1_209080_210864 or NC_011144_1_210980_211666 | -
Methylmalonyl-CoA epimerase | L-methylmalonyl-CoA <=> D-methylmalonyl-CoA | cytosol | 5.1.99.1 | - | -

Subsystem: pyruvate fermentation to propanoate I